A KEGG organism pathway
Organism: Sorangium cellulosum So ce56 (Prokaryotes > Bacteria > Myxococcota > Sorangium)
The steps and any description are KEGG's general ones. This genome's genes are matched to them by orthology.

Reaction sequence 1 (genes listed for only part of it):
1. L-Glutamate => 4-Aminobutanoate. Reaction R00261. No gene is listed for this step.
2. 4-Aminobutanoate <=> Succinate semialdehyde. 4-Aminobutanoate + 2-Oxoglutarate <=> Succinate semialdehyde + L-Glutamate (R01648, EC 2.6.1.19). Catalysed by 4-aminobutyrate aminotransferase / (S)-3-amino-2-methylpropionate transaminase / 5-aminovalerate transaminase: gabT2 (sce8625); 4-aminobutyrate aminotransferase / (S)-3-amino-2-methylpropionate transaminase: sce9190, sce9194.
3. Succinate semialdehyde => Succinate. Succinate semialdehyde + NAD+ + H2O <=> Succinate + NADH + H+ (R00713, EC 1.2.1.16). Catalysed by succinate-semialdehyde dehydrogenase / glutarate-semialdehyde dehydrogenase: sce5973. Alternatively: Succinate semialdehyde + NADP+ + H2O <=> Succinate + NADPH + H+ (R00714, EC 1.2.1.16, 1.2.1.79). Catalysed by succinate-semialdehyde dehydrogenase / glutarate-semialdehyde dehydrogenase: sce5973.

Further reactions:
L-Glutamate <=> Ammonia + 2-Oxoglutarate. L-Glutamate + NAD+ + H2O <=> 2-Oxoglutarate + Ammonia + NADH + H+ (R00243, EC 1.4.1.3). Catalysed by glutamate dehydrogenase (NAD(P)+): gdhA1 (sce4305), gdhA2 (sce6195).
L-Glutamate <=> Ammonia + 2-Oxoglutarate. L-Glutamate + NADP+ + H2O <=> 2-Oxoglutarate + Ammonia + NADPH + H+ (R00248, EC 1.4.1.13, 1.4.1.3, 1.4.1.4). Catalysed by glutamate dehydrogenase (NAD(P)+): gdhA1, gdhA2; glutamate dehydrogenase (NADP+): gdhA3 (sce9109); glutamate synthase (NADPH) small chain: gltD (sce5061).
L-Glutamine + 2-Oxoglutarate => L-Glutamate. 2 L-Glutamate + NADP+ <=> L-Glutamine + 2-Oxoglutarate + NADPH + H+ (R00114, EC 1.4.1.13). Catalysed by glutamate synthase (NADPH) small chain: gltD.
L-Glutamate => L-Glutamine. ATP + L-Glutamate + Ammonia <=> ADP + Orthophosphate + L-Glutamine (R00253, EC 6.3.1.2). Catalysed by glutamine synthetase: glnA1 (sce3953), glnA2 (sce7210).
L-Glutamine => Ammonia + L-Glutamate. L-Glutamine + H2O <=> L-Glutamate + Ammonia (R00256, EC 6.3.5.5). Catalysed by carbamoyl-phosphate synthase large subunit: carA1 (sce2399); carbamoyl-phosphate synthase small subunit: carA2 (sce2400).
L-Glutamine => Carbamoyl phosphate. 2 ATP + L-Glutamine + HCO3- + H2O <=> 2 ADP + Orthophosphate + L-Glutamate + Carbamoyl phosphate (R00575, EC 6.3.5.5). Catalysed by carbamoyl-phosphate synthase large subunit: carA1; carbamoyl-phosphate synthase small subunit: carA2.
L-Glutamine => D-Glucosamine 6-phosphate. L-Glutamine + D-Fructose 6-phosphate <=> L-Glutamate + D-Glucosamine 6-phosphate (R00768, EC 2.6.1.16). Catalysed by glutamine---fructose-6-phosphate transaminase (isomerizing): glmS (sce7407), sce8215.
L-Glutamine => 5-Phosphoribosylamine. 5-Phosphoribosylamine + Diphosphate + L-Glutamate <=> L-Glutamine + 5-Phospho-alpha-D-ribose 1-diphosphate + H2O (R01072, EC 2.4.2.14). Catalysed by amidophosphoribosyltransferase: purF (sce4320).
(S)-1-Pyrroline-5-carboxylate <=> L-Glutamate. (S)-1-Pyrroline-5-carboxylate + NAD+ + 2 H2O <=> L-Glutamate + NADH + H+ (R00707, EC 1.2.1.88). Catalysed by 1-pyrroline-5-carboxylate dehydrogenase: rocA (sce4459).
(S)-1-Pyrroline-5-carboxylate <=> L-Glutamate. (S)-1-Pyrroline-5-carboxylate + NADP+ + 2 H2O <=> L-Glutamate + NADPH + H+ (R00708, EC 1.2.1.88). Catalysed by 1-pyrroline-5-carboxylate dehydrogenase: rocA.
Pyruvate => L-Alanine. L-Alanine + NAD+ + H2O <=> Pyruvate + Ammonia + NADH + H+ (R00396, EC 1.4.1.1). Catalysed by alanine dehydrogenase: ald (sce8152).
L-Alanine => Pyruvate. L-Alanine + Glyoxylate <=> Pyruvate + Glycine (R00369, EC 2.6.1.44). Catalysed by alanine-glyoxylate transaminase / serine-glyoxylate transaminase / serine-pyruvate transaminase: sce0442.
L-Aspartate <=> Oxaloacetate. L-Aspartate + 2-Oxoglutarate <=> Oxaloacetate + L-Glutamate (R00355, EC 2.6.1.1). Catalysed by aspartate aminotransferase: aspB1 (sce4477).
L-Aspartate => Oxaloacetate. L-Aspartate + H2O + Oxygen <=> Oxaloacetate + Ammonia + Hydrogen peroxide (R00357, EC 1.4.3.16). Catalysed by L-aspartate oxidase: nadB (sce0639).
L-Asparagine => L-Aspartate. L-Asparagine + H2O <=> L-Aspartate + Ammonia (R00485, EC 3.5.1.1). Catalysed by L-asparaginase: ansB (sce3372); L-asparaginase / beta-aspartyl-peptidase: unnamed protein product (sce3033), sce3769.
L-Aspartate <=> L-Asparagine. ATP + L-Aspartate + L-Glutamine + H2O <=> AMP + Diphosphate + L-Asparagine + L-Glutamate (R00578, EC 6.3.5.4). Catalysed by asparagine synthase (glutamine-hydrolysing): sce2064, asnB1 (sce3187), asnB2 (sce3826), asnH (sce4939), asnB3 (sce8804).
L-Aspartate => N6-(1,2-Dicarboxyethyl)-AMP. GTP + IMP + L-Aspartate <=> GDP + Orthophosphate + N6-(1,2-Dicarboxyethyl)-AMP (R01135, EC 6.3.4.4). Catalysed by adenylosuccinate synthase: purA (sce8895).
N6-(1,2-Dicarboxyethyl)-AMP => Fumarate. N6-(1,2-Dicarboxyethyl)-AMP <=> Fumarate + AMP (R01083, EC 4.3.2.2). Catalysed by adenylosuccinate lyase: purB (sce8288).
L-Aspartate => N-Carbamoyl-L-aspartate. Carbamoyl phosphate + L-Aspartate <=> Orthophosphate + N-Carbamoyl-L-aspartate (R01397, EC 2.1.3.2). Catalysed by aspartate carbamoyltransferase catalytic subunit: pyrB (sce3822).
L-Aspartate => N-(L-Arginino)succinate. ATP + L-Citrulline + L-Aspartate <=> AMP + Diphosphate + N-(L-Arginino)succinate (R01954, EC 6.3.4.5). Catalysed by argininosuccinate synthase: argG (sce5046).
N-(L-Arginino)succinate => Fumarate. N-(L-Arginino)succinate <=> Fumarate + L-Arginine (R01086, EC 4.3.2.1). Catalysed by argininosuccinate lyase: argH (sce1759).

Compounds on the reference map, across all species:
Ammonia; Pyruvate; L-Glutamate; 2-Oxoglutarate; Oxaloacetate; L-Alanine; Succinate; L-Aspartate; L-Glutamine; Fumarate; L-Asparagine; Carbamoyl phosphate; Succinate semialdehyde; 4-Aminobutanoate; D-Glucosamine 6-phosphate; D-Aspartate; N-Carbamoyl-L-aspartate; 2-Oxoglutaramate; N-Acetyl-L-aspartate; 2-Oxosuccinamate; 5-Phosphoribosylamine; N-(L-Arginino)succinate; N6-(1,2-Dicarboxyethyl)-AMP; (S)-1-Pyrroline-5-carboxylate

Name of this pathway: Alanine, aspartate and glutamate metabolism - Sorangium cellulosum So ce56
KEGG pathway scl00250
Class: Metabolism > Amino acid metabolism
